Valine, leucine, and isoleucine metabolism in Staphylococcus aureus subsp aureus VRS8
Subsystem of AGORA2 Staphylococcus aureus subsp aureus VRS8, a genome-scale metabolic model of Staphylococcus aureus subsp aureus VRS8, version 2.01. It holds 33 reactions and 26 genes.

- 2-methylbutanoyl-CoA(4-) + dihydrolipoamide ⇌ S-(2-Methylbutanoyl)-dihydrolipoamide + CoA in the cytosol. (S)-2-methylbutanoyl-CoA:enzyme N6-(dihydrolipoyl)lysine S-(2-methylbutanoyl)transferase (EC 2.3.1.168), encoded by MQO_RS12425.
- dihydrolipoamide + Isovaleryl-CoA ⇌ S-(2-Methylbutanoyl)-dihydrolipoamide + CoA in the cytosol. 3-methylbutanoyl-CoA:enzyme N6-(dihydrolipoyl)lysine (EC 2.3.1.168), encoded by MQO_RS12425.
- 2-Methyl-1-hydroxybutyl-TPP + lipoamide ⇌ S-(2-Methylbutanoyl)-dihydrolipoamide + Thiamine diphosphate in the cytosol. LPAMMBT2 (EC 1.2.4.4), encoded by MQO_RS12430 and MQO_RS12435.
- 3-methyl-2-oxobutanoate + H+ + Thiamine diphosphate → 2-Methyl-1-hydroxypropyl-TPP + CO2 in the cytosol. Branched-chain alpha-keto acid dehydrogenase, E1 component, beta subunit (EC 1.2.4.4), encoded by MQO_RS12430 and MQO_RS12435.
- 2-Methyl-1-hydroxypropyl-TPP + lipoamide ⇌ S-(2-Methylpropanoyl)-dihydrolipoamide + Thiamine diphosphate in the cytosol. LPAMMPT (EC 1.2.4.4), encoded by MQO_RS12430 and MQO_RS12435.
- dihydrolipoamide + isobutyryl-CoA(4-) ⇌ S-(2-Methylpropanoyl)-dihydrolipoamide + CoA in the cytosol. 2-methylpropanoyl-coa[c]:enzyme N6-(dihydrolipoyl)lysine (EC 2.3.1.168), encoded by MQO_RS12425.
- 3-methyl-2-oxopentanoate + H+ + Thiamine diphosphate → 2-Methyl-1-hydroxybutyl-TPP + CO2 in the cytosol. 3 methyl 2 oxopentanoate decarboxylase (EC 1.2.4.4), encoded by MQO_RS12430 and MQO_RS12435.
- 4-methyl-2-oxopentanoate + H+ + Thiamine diphosphate → 3-Methyl-1-hydroxybutyl-TPP + CO2 in the cytosol. 4-methyl-2-oxopentanoate decarboxylase (EC 1.2.4.4), encoded by MQO_RS12435 and MQO_RS12430.
- 3-Methyl-1-hydroxybutyl-TPP + lipoamide ⇌ S-(3-Methylbutanoyl)-dihydrolipoamide + Thiamine diphosphate in the cytosol. LPAMMBT (EC 1.2.4.4), encoded by MQO_RS12430 and MQO_RS12435.
- 2-Oxobutanoate + Hydroxy ethyl Thiamin diphosphate ⇌ (S)-2-Aceto-2-hydroxybutanoate + Thiamine diphosphate in the cytosol. (S)-2-Aceto-2-hydroxybutanoate pyruvate-lyase (carboxylating) (EC 2.2.1.6), encoded by 1116221.3.1815_6.peg or 1116221.3.1816_7.peg.
- (S)-2-Aceto-2-hydroxybutanoate ⇌ (R)-3-Hydroxy-3-methyl-2-oxopentanoate in the cytosol. (S)-2-Aceto-2-hydroxybutanoate isomerase (EC 1.1.1.86, 5.4.99.3), encoded by MQO_RS14765.
- (R)-2,3-Dihydroxy-3-methylpentanoate + NADP+ ⇌ (R)-3-Hydroxy-3-methyl-2-oxopentanoate + H+ + NADPH in the cytosol. (R)-2,3-Dihydroxy-3-methylpentanoate:NADP+ oxidoreductase (EC 1.1.1.86), encoded by MQO_RS14765.
- (S)-2-Aceto-2-hydroxybutanoate + H+ + NADPH ⇌ (R)-2,3-Dihydroxy-3-methylpentanoate + NADP+ in the cytosol. ketol-acid reductoisomerase (2-Acetolactate) (EC 1.1.1.86), encoded by 1116221.3.1817.peg.
- (R)-2,3-Dihydroxy-3-methylpentanoate → 3-methyl-2-oxopentanoate + H2O in the cytosol. Dihydroxy-acid dehydratase (2,3-dihydroxy-3-methylpentanoate) (EC 4.2.1.9), encoded by 1116221.3.1814.peg.
- 2-Oxoglutarate + L-isoleucine ⇌ 3-methyl-2-oxopentanoate + L-glutamate in the cytosol. Isoleucine Transaminase (EC 2.6.1.42), encoded by 1116221.3.489_18.peg.
- 2-Oxoglutarate + L-leucine ⇌ 4-methyl-2-oxopentanoate + L-glutamate in the cytosol. Leucine Transaminase (EC 2.6.1.42, 2.6.1.6, 2.6.1.67), encoded by 1116221.3.489_18.peg.
- 2-Oxoglutarate + L-valine ⇌ 3-methyl-2-oxobutanoate + L-glutamate in the cytosol. Valine Transaminase (EC 2.6.1.42, 2.6.1.6), encoded by 1116221.3.489_18.peg.
- 3-Carboxy-3-hydroxy-4-methylpentanoate + CoA + H+ ⇌ 3-methyl-2-oxobutanoate + Acetyl-CoA + H2O in the cytosol. 3-methyl-2-oxobutanoate synthase (EC 2.3.3.13, 4.1.3.12), encoded by 1116221.3.1818.peg.
- H+ + Pyruvate + Thiamine diphosphate → CO2 + Hydroxy ethyl Thiamin diphosphate in the cytosol. pyruvatethiamin diphosphate acetaldehydetransferase (EC 2.2.1.6), encoded by MQO_RS06365 or (MQO_RS14760 and MQO_RS14755) or MQO_RS15530 or (MQO_RS10330 and MQO_RS10335).
- (S)-2-Acetolactate + Thiamine diphosphate ⇌ Hydroxy ethyl Thiamin diphosphate + Pyruvate in the cytosol. 2-Acetolactate pyruvate-lyase (carboxylating) (EC 2.2.1.6), encoded by 1116221.3.1815_6.peg or 1116221.3.1816_7.peg.
- S-Acetyldihydrolipoamide + Thiamine diphosphate → Hydroxy ethyl Thiamin diphosphate + lipoamide in the cytosol. Lipoamide synthase (EC 1.2.4.1), encoded by MQO_RS10335 and MQO_RS10330.
- 2 2-methylbutanoyl-CoA(4-) + O2 → 2 2-methylcrotonoyl-CoA(4-) + 2 H2O in the cytosol. (S)-2-methylbutanoyl-CoA:oxygen 2,3-oxidoreductase (EC 1.3.8.1), encoded by MQO_RS06300 or MQO_RS15905.
- (R)-2,3-Dihydroxy-3-methylbutanoate → 3-methyl-2-oxobutanoate + H2O in the cytosol. dihydroxy-acid dehydratase (2,3-dihydroxy-3-methylbutanoate) (EC 4.2.1.9), encoded by 1116221.3.1814.peg.
- 3-hydroxy-2-methylpropanoate + NAD+ → 2-methyl-3-oxopropanoate + H+ + NADH in the cytosol. 3 hydroxyisobutyrate dehydrogenase (EC 1.1.1.31), encoded by MQO_RS06575 or MQO_RS16210.
- D-erythro-3-Methylmalate + NAD+ → 2-Oxobutanoate + CO2 + NADH in the cytosol. (2R,3S)-3-methylmalate:NAD+ oxidoreductase, encoded by 1116221.3.1819.peg.
- 3-Carboxy-2-hydroxy-4-methylpentanoate + NAD+ ⇌ 3-Carboxy-4-methyl-2-oxopentanoate + H+ + NADH in the cytosol. 3-isopropylmalate dehydrogenase (EC 1.1.1.85), encoded by 1116221.3.1819.peg.
- 3-Carboxy-4-methyl-2-oxopentanoate + H+ → 4-methyl-2-oxopentanoate + CO2 in the cytosol. 2-Oxo-4-methyl-3-carboxypentanoate decarboxylation (EC 1.1.1.85), no gene assigned.
- 3-Carboxy-2-hydroxy-4-methylpentanoate ⇌ 2-Isopropylmaleate + H2O in the cytosol. 3-isopropylmalate dehydratase (EC 4.2.1.33), encoded by 1116221.3.1820_15.peg or 1116221.3.1821_16.peg.
- 2-Isopropylmaleate + H2O ⇌ 3-Carboxy-3-hydroxy-4-methylpentanoate in the cytosol. 2-isopropylmalate hydratase (EC 4.2.1.33), encoded by 1116221.3.1820_15.peg or 1116221.3.1821_16.peg.
- (R)-2,3-Dihydroxy-3-methylbutanoate + NADP+ ⇌ (S)-2-Acetolactate + H+ + NADPH in the cytosol. ketol-acid reductoisomerase (2,3-dihydroxy-3-methylbutanoate) (EC 1.1.1.86), encoded by 1116221.3.1817.peg.
- (S)-2-Acetolactate ⇌ 2-Oxo-3-hydroxyisovalerate in the cytosol. (S)-2-Acetolactate isomerase (EC 5.4.99.3, 1.1.1.86), encoded by 1116221.3.1817.peg.
- (R)-2,3-Dihydroxy-3-methylbutanoate + NADP+ ⇌ 2-Oxo-3-hydroxyisovalerate + H+ + NADPH in the cytosol. ketol-acid reductoisomerase (2,3-dihydroxy-3-methylbutanoate) (EC 1.1.1.86), encoded by 1116221.3.1817.peg.
- 2-methylacetoacetyl-CoA(4-) + CoA → Acetyl-CoA + Propanoyl-CoA in the cytosol. 2-Methylacetyl-CoA thiolase (EC 2.3.1.16), encoded by MQO_RS07180 or MQO_RS08205 or MQO_RS06570.